Tyrosine metabolism - Bacillus subtilis subsp. subtilis 6051-HGW
KEGG pathway bsh00350
Organism: Bacillus subtilis subsp. subtilis 6051-HGW (Prokaryotes > Bacteria > Bacilli > Bacillus)
Genes are placed on KEGG's reference pathway by orthology. The organism may not use every step.
Class: Metabolism > Amino acid metabolism

## Reactions
L-Tyrosine <=> 3-(4-Hydroxyphenyl)pyruvate. L-Tyrosine + 2-Oxoglutarate <=> 3-(4-Hydroxyphenyl)pyruvate + L-Glutamate (R00734, EC 2.6.1.1, 2.6.1.9). Catalysed by aspartate aminotransferase: aspB (BSU6051_22370); histidinol-phosphate aminotransferase: hisC (BSU6051_22620); aspartate aminotransferase: yhdR (BSU6051_09570).
L-Tyrosine => 3-(4-Hydroxyphenyl)pyruvate. L-Tyrosine + H2O + Oxygen <=> 3-(4-Hydroxyphenyl)pyruvate + Ammonia + Hydrogen peroxide (R00729, EC 1.4.3.2). Catalysed by L-amino-acid oxidase: yobN (BSU6051_19020).
Tyramine => 4-Hydroxyphenylacetaldehyde. Tyramine + H2O + Oxygen <=> 4-Hydroxyphenylacetaldehyde + Ammonia + Hydrogen peroxide (R02382, EC 1.4.3.4). Catalysed by monoamine oxidase: yobN.
4-Hydroxyphenylacetate => 3,4-Dihydroxyphenylacetate. 4-Hydroxyphenylacetate + Oxygen + NADH + H+ <=> 3,4-Dihydroxyphenylacetate + NAD+ + H2O (R02698, EC 1.14.14.9). Catalysed by 4-hydroxyphenylacetate 3-monooxygenase: yoaI (BSU6051_18620).
Succinate semialdehyde => Succinate. Succinate semialdehyde + NAD+ + H2O <=> Succinate + NADH + H+ (R00713, EC 1.2.1.16). Catalysed by succinate-semialdehyde dehydrogenase / glutarate-semialdehyde dehydrogenase: gabD (BSU6051_03910).
Succinate semialdehyde => Succinate. Succinate semialdehyde + NADP+ + H2O <=> Succinate + NADPH + H+ (R00714, EC 1.2.1.16, 1.2.1.79). Catalysed by succinate-semialdehyde dehydrogenase / glutarate-semialdehyde dehydrogenase: gabD.
Dopamine => 3,4-Dihydroxyphenylacetaldehyde. Dopamine + H2O + Oxygen <=> 3,4-Dihydroxyphenylacetaldehyde + Ammonia + Hydrogen peroxide (R04300, EC 1.4.3.4). Catalysed by monoamine oxidase: yobN.
3-Methoxytyramine => 3-Methoxy-4-hydroxyphenylacetaldehyde. 3-Methoxytyramine + H2O + Oxygen <=> 3-Methoxy-4-hydroxyphenylacetaldehyde + Hydrogen peroxide + Ammonia (R04890, EC 1.4.3.4). Catalysed by monoamine oxidase: yobN.
L-Noradrenaline => 3,4-Dihydroxymandelaldehyde. L-Noradrenaline + H2O + Oxygen <=> 3,4-Dihydroxymandelaldehyde + Ammonia + Hydrogen peroxide (R02532, EC 1.4.3.4). Catalysed by monoamine oxidase: yobN.
L-Normetanephrine => 3-Methoxy-4-hydroxyphenylglycolaldehyde. L-Normetanephrine + H2O + Oxygen <=> 3-Methoxy-4-hydroxyphenylglycolaldehyde + Ammonia + Hydrogen peroxide (R04893, EC 1.4.3.4). Catalysed by monoamine oxidase: yobN.
L-Adrenaline => 3,4-Dihydroxymandelaldehyde. L-Adrenaline + H2O + Oxygen <=> 3,4-Dihydroxymandelaldehyde + Methylamine + Hydrogen peroxide (R02919, EC 1.4.3.4). Catalysed by monoamine oxidase: yobN.
L-Metanephrine => 3-Methoxy-4-hydroxyphenylglycolaldehyde. L-Metanephrine + H2O + Oxygen <=> 3-Methoxy-4-hydroxyphenylglycolaldehyde + Hydrogen peroxide + Methylamine (R04894, EC 1.4.3.4). Catalysed by monoamine oxidase: yobN.
3-Hydroxyphenylacetate => 3,4-Dihydroxyphenylacetate. 3-Hydroxyphenylacetate + Oxygen + NADH + H+ <=> 3,4-Dihydroxyphenylacetate + NAD+ + H2O (R03299, EC 1.14.14.9). Catalysed by 4-hydroxyphenylacetate 3-monooxygenase: yoaI.
3,4-Dihydroxyphenylethyleneglycol <=> 3,4-Dihydroxymandelaldehyde. 3,4-Dihydroxyphenylethyleneglycol + NAD+ <=> 3,4-Dihydroxymandelaldehyde + NADH + H+ (R04880, EC 1.1.1.1). Catalysed by S-(hydroxymethyl)glutathione dehydrogenase / alcohol dehydrogenase: adhB (BSU6051_26970).
